One subsystem of Bacillus_subtilis_subsp._subtilis_str._168_SEED_model (yw595/SEED), a genome-scale metabolic model of Bacillus subtilis subsp. subtilis str. 168: 9 reactions and 17 genes.
The model file names no subsystems; reactions are grouped by the subsystem or pathway that their identifiers have in BiGG, VMH, KEGG or MetaCyc, so a group may be only a fragment of its pathway.

reaction | equation | compartment | EC | gene rule | PMID
(R)-S-Lactoylglutathione methylglyoxal-lyase (isomerizing) | (R)-S-Lactoylglutathione <=> GSH + 2-Oxopropanal | cytosol | 4.4.1.5 | (peg.716) or (peg.3842) or (peg.4092) or (peg.2397) or (peg.2696) or (peg.3271) | -
(S)-lactaldehyde:NAD+ oxidoreductase | H2O + NAD + L-Lactaldehyde <=> NADH + 2 H+ + L-Lactate | cytosol | 1.2.1.22 | peg.3125 | -
(S)-Lactate acetaldehyde-lyase | L-Lactate <=> Formate + Acetaldehyde | cytosol | 4.1.2.36 | GROWMATCH | -
(S)-Malate:NADP+ oxidoreductase(oxaloacetate-decarboxylating) | NAD + L-Malate => NADH + CO2 + Pyruvate | cytosol | 1.1.1.39 | (peg.2360) or (peg.2991) or (peg.3712) | -
Pyruvate:oxygen 2-oxidoreductase (phosphorylating) | O2 + Phosphate + Pyruvate + 2 H+ => CO2 + H2O2 + Acetylphosphate | cytosol | 1.2.3.3 | peg.434 | -
Acetyl phosphate phosphohydrolase | H2O + Acetylphosphate => Phosphate + Acetate + 2 H+ | cytosol | 3.6.1.7 | peg.764 | -
ATP:pyruvate,water phosphotransferase | H2O + ATP + Pyruvate => Phosphate + AMP + Phosphoenolpyruvate + H+ | cytosol | 2.7.9.2 | peg.1886 | -
S-(2-Hydroxyacyl)glutathione hydrolase | H2O + (R)-S-Lactoylglutathione => GSH + H+ + D-Lactate | cytosol | 3.1.2.6 | (peg.2483) or (peg.1711) | -
(S)-Malate:NADP+ oxidoreductase(oxaloacetate-decarboxylating) | NADP + L-Malate => NADPH + CO2 + Pyruvate | cytosol | 1.1.1.39 | peg.2925 | -

Genes: peg.434, peg.716, peg.3842, peg.4092, peg.2397, peg.2696, peg.3271, peg.3125, peg.2360, peg.2991, peg.3712, peg.2483, peg.1711, peg.2925, peg.764, peg.1886, GROWMATCH

Subsystem: Pyruvate metabolism